One subsystem of KBase model GCF_001020985.1, a genome-scale metabolic model of Corynebacterium mustelae: 3 reactions and 3 genes.
The model file names no subsystems; reactions are grouped by the subsystem or pathway that their identifiers have in BiGG, VMH, KEGG or MetaCyc, so a group may be only a fragment of its pathway.

- Fumarate + 2-Demethylmenaquinol 8 <=> Succinate + 2-Demethylmenaquinone 8 in the cytosol. fumarate reductase (EC 1.3.99.1), encoded by CMUST_RS01410 or (CMUST_RS01415 and CMUST_RS01410).
- Fumarate + Menaquinol 8 <=> Succinate + Menaquinone 8 in the cytosol. fumarate reductase (EC 1.3.99.1), encoded by CMUST_RS01410 or (CMUST_RS01415 and CMUST_RS01410).
- L-Malate + Menaquinone 8 => Oxaloacetate + Menaquinol 8 in the cytosol. Malate dehydrogenase (menaquinone 8 as acceptor) (EC 1.1.99.16), encoded by CMUST_RS09240.

Subsystem: Citric Acid Cycle